One subsystem of Path2Models BMID000000142658, a genome-scale metabolic model of Rhodanobacter sp. 2APBS1: 1 reaction and 1 gene.
The model assigns no subsystems; reactions are grouped by the KEGG pathway of their KEGG reaction, so a group may be only a fragment of its pathway. Arrows are two-way because the pipeline did not curate directions.

- H2O + penicillin ⇌ 6-aminopenicillanic acid zwitterion + fatty acid anion in the intracellular. Penicillin amidohydrolase (EC 3.5.1.11), encoded by R2APBS1_2767. KEGG R02170.

Subsystem: Penicillin and cephalosporin biosynthesis